One subsystem of Mada85 (Talon-Jost/SynCom), a genome-scale metabolic model of an organism or community that the file does not name: 10 reactions and 8 genes.

reaction | equation | compartment | EC | gene rule | PMID
pyruvate:NAD+ 2-oxidoreductase (CoA-acetylating) | Pyruvate + NAD + CoA => CO2 + NADH + Acetyl-CoA | cytosol | 1.2.4.1 | gnl_DSMZ_unitig_0_quiver_consensus_2909729_2908749 or gnl_DSMZ_unitig_0_quiver_consensus_1345221_1343821 or gnl_DSMZ_unitig_0_quiver_consensus_1350042_1348690 or gnl_DSMZ_unitig_0_quiver_consensus_2125527_2124142 or gnl_DSMZ_unitig_0_quiver_consensus_2405887_2404502 | -
glycine synthase | NAD + Glycine + Tetrahydrofolate => CO2 + NH3 + NADH + 5-10-Methylenetetrahydrofolate | cytosol | 1.4.4.2 | gnl_DSMZ_unitig_0_quiver_consensus_1583541_1586405 or gnl_DSMZ_unitig_0_quiver_consensus_1350042_1348690 or gnl_DSMZ_unitig_0_quiver_consensus_1353489_1354553 or gnl_DSMZ_unitig_0_quiver_consensus_2125527_2124142 or gnl_DSMZ_unitig_0_quiver_consensus_2405887_2404502 | -
Dihydrolipoamide:NAD+ oxidoreductase | NAD + Dihydrolipoamide <=> H+ + NADH + Lipoamide | cytosol | 1.8.1.4, 1.6.4.3 | gnl_DSMZ_unitig_0_quiver_consensus_1350042_1348690 or gnl_DSMZ_unitig_0_quiver_consensus_2125527_2124142 or gnl_DSMZ_unitig_0_quiver_consensus_2405887_2404502 | -
2-oxoadipate dehydrogenase complex | H+ + NAD + CoA + 2-Oxoadipate => CO2 + NADH + Glutaryl-CoA | cytosol | 1.2.4.2 | gnl_DSMZ_unitig_0_quiver_consensus_820581_817954 or gnl_DSMZ_unitig_0_quiver_consensus_1350042_1348690 or gnl_DSMZ_unitig_0_quiver_consensus_2125527_2124142 or gnl_DSMZ_unitig_0_quiver_consensus_2405887_2404502 | -
S-Aminomethyldihydrolipoylprotein:(6S)-tetrahydrofolate aminomethyltransferase (ammonia-forming) | H2O + 5-10-Methenyltetrahydrofolate <=> H+ + 5-Formyltetrahydrofolate | cytosol | 2.1.2.10 | gnl_DSMZ_unitig_0_quiver_consensus_1353489_1354553 | -
2-Oxoglutarate dehydrogenase complex | NAD + 2-Oxoglutarate + CoA => CO2 + NADH + Succinyl-CoA | cytosol | 1.2.4.2 | gnl_DSMZ_unitig_0_quiver_consensus_820581_817954 or gnl_DSMZ_unitig_0_quiver_consensus_1350042_1348690 or gnl_DSMZ_unitig_0_quiver_consensus_2125527_2124142 or gnl_DSMZ_unitig_0_quiver_consensus_2405887_2404502 | -
enzyme N6-(dihydrolipoyl)lysine:NAD+ oxidoreductase | NAD + Dihydrolipoamide-E <=> H+ + NADH + Enzyme N6-(lipoyl)lysine | cytosol | 1.8.1.4, 1.6.4.3 | gnl_DSMZ_unitig_0_quiver_consensus_1350042_1348690 or gnl_DSMZ_unitig_0_quiver_consensus_2125527_2124142 or gnl_DSMZ_unitig_0_quiver_consensus_2405887_2404502 | -
glycine:lipoylprotein oxidoreductase (decarboxylating and acceptor-aminomethylating) | H+ + Glycine + Lipoylprotein <=> CO2 + S-Aminomethyldihydrolipoylprotein | cytosol | 1.4.4.2 | gnl_DSMZ_unitig_0_quiver_consensus_1583541_1586405 | -
S-aminomethyldihydrolipoylprotein:(6S)-tetrahydrofolate aminomethyltransferase (ammonia-forming) | Tetrahydrofolate + S-Aminomethyldihydrolipoylprotein => NH3 + 5-10-Methylenetetrahydrofolate + Dihydrolipolprotein | cytosol | 2.1.2.10 | gnl_DSMZ_unitig_0_quiver_consensus_1353489_1354553 | -
dihydrolipoylprotein:NAD+ oxidoreductase | NAD + Dihydrolipolprotein <=> H+ + NADH + Lipoylprotein | cytosol | 1.8.1.4, 1.6.4.3 | gnl_DSMZ_unitig_0_quiver_consensus_1350042_1348690 or gnl_DSMZ_unitig_0_quiver_consensus_2125527_2124142 or gnl_DSMZ_unitig_0_quiver_consensus_2405887_2404502 | -

Subsystem: glycine biosynthesis II